Transport in an organism or community that the file does not name
Subsystem of ModelinRefCondition_2ahhmp_c (bgoli/cbmpy-dev), a genome-scale metabolic model of an organism or community that the file does not name. It holds 35 reactions.
The model file names no subsystems; reactions are grouped by the subsystem or pathway that their identifiers have in BiGG, VMH, KEGG or MetaCyc, so a group may be only a fragment of its pathway.

- Ethanol [periplasm] ⇌ Ethanol [cytosol]. ETOHtpp, no gene assigned.
- H+ [periplasm] + D-Fructose [periplasm] → H+ [cytosol] + D-Fructose [cytosol]. D-fructose transport in via proton symport (periplasm), no gene assigned.
- ATP [cytosol] + H2O [cytosol] + Sucrose [periplasm] → ADP [cytosol] + H+ [cytosol] + Phosphate [cytosol] + Sucrose [cytosol]. sucrose ABC transporter (periplasm), no gene assigned.
- H+ [periplasm] + Pyruvate [periplasm] ⇌ H+ [cytosol] + Pyruvate [cytosol]. pyruvate transport via diffusion (periplasm to cytosol), no gene assigned.
- H+ [periplasm] + Spermidine [periplasm] → H+ [cytosol] + Spermidine [cytosol]. spermidine transport in via proton symport, no gene assigned.
- H+ [periplasm] + 2-Oxoglutarate [periplasm] ⇌ H+ [cytosol] + 2-Oxoglutarate [cytosol]. alpha-ketoglutarate transport via diffusion (periplasm to cytosol), no gene assigned.
- ATP [cytosol] + H2O [cytosol] + Co2+ [periplasm] → ADP [cytosol] + H+ [cytosol] + Phosphate [cytosol] + Co2+ [cytosol]. Cobalt (Co+2) ABC transporter (periplasm), no gene assigned.
- H2O [cytosol] + L-Arginine [cytosol] + FAD [cytosol] → Ammonium [cytosol] + 5-Guanidino-2-oxopentanoate [cytosol] + FADH2 [extracellular space]. ARGDH, no gene assigned.
- Photon [extracellular space] ⇌ Photon [periplasm]. Photon transport ext, no gene assigned.
- Photon [periplasm] ⇌ Photon [cytosol]. Photon transport pp, no gene assigned.
- ATP [cytosol] + H2O [cytosol] + Cu2+ [periplasm] → ADP [cytosol] + H+ [cytosol] + Phosphate [cytosol] + Cu2+ [cytosol]. Copper (Cu+2) ABC transporter (periplasm), no gene assigned.
- ATP [cytosol] + H2O [cytosol] + Cu2+ [cytosol] → ADP [cytosol] + H+ [cytosol] + Phosphate [cytosol] + Cu2+ [thylakoid lumen]. Copper (Cu+2) ABC transporter (periplasm) (EC 3.6.3, 3.6.3.4), no gene assigned.
- 3 H+ [cytosol] + H2O [cytosol] + NADPH [cytosol] + Plastoquinone [thylakoid lumen] + CO2 [periplasm] → NADP+ [cytosol] + Bicarbonate [cytosol] + 3 H+ [thylakoid lumen] + Plastoquinol [thylakoid lumen]. Active co2 transporter facilitator (tilacoide), no gene assigned.
- H+ [periplasm] + Succinate [periplasm] ⇌ H+ [cytosol] + Succinate [cytosol]. succinate transport via diffusion (periplasm to cytosol), no gene assigned.
- Plastoquinone [periplasm] + FADH2 [extracellular space] → Plastoquinol [periplasm] + FAD [cytosol]. SUCD2pp, no gene assigned.
- ATP [cytosol] + H2O [cytosol] + Glycine [periplasm] → ADP [cytosol] + H+ [cytosol] + Phosphate [cytosol] + Glycine [cytosol]. glycine transport via ABC system, no gene assigned.
- 2-(beta-D-Glucosyl)-sn-glycerol [extracellular space] ⇌ 2-(beta-D-Glucosyl)-sn-glycerol [periplasm]. Glucosylglycerol transport via diffusion (extracellular to periplasm), no gene assigned.
- ATP [cytosol] + H2O [cytosol] + 2-(beta-D-Glucosyl)-sn-glycerol [periplasm] → ADP [cytosol] + H+ [cytosol] + Phosphate [cytosol] + 2-(beta-D-Glucosyl)-sn-glycerol [cytosol]. Glucosylglycerol ABC transporter (periplasm), no gene assigned.
- H+ [periplasm] + Citrate [periplasm] ⇌ H+ [cytosol] + Citrate [cytosol]. pyruvate transport via diffusion (periplasm to cytosol), no gene assigned.
- Plastoquinone [thylakoid lumen] + FADH2 [extracellular space] → Plastoquinol [thylakoid lumen] + FAD [cytosol]. SUCD2u, no gene assigned.
- nickel [extracellular space] ⇌ nickel [periplasm]. Ni (Ni+2) transport via diffusion (extracellular to periplasm), no gene assigned.
- ATP [cytosol] + H2O [cytosol] + nickel [periplasm] → ADP [cytosol] + H+ [cytosol] + Phosphate [cytosol] + nickel [cytosol]. Nickle (Ni+2) ABC transporter (periplasm), no gene assigned.
- ATP [cytosol] + H2O [cytosol] + L-Serine [periplasm] → ADP [cytosol] + H+ [cytosol] + Phosphate [cytosol] + L-Serine [cytosol]. L-serine transport via ABC system (periplasm), no gene assigned.
- H+ [cytosol] + NADH [cytosol] + Plastoquinone [periplasm] → NAD+ [cytosol] + Plastoquinol [periplasm]. NDH2_pp, no gene assigned.
- H+ [periplasm] + L-Malate [periplasm] ⇌ H+ [cytosol] + L-Malate [cytosol]. Malate transport via diffusion (periplasm to cytosol), no gene assigned.
- potassium [extracellular space] ⇌ potassium [periplasm]. Potasium transport via diffusion (extracellular to periplasm), no gene assigned.
- H+ [periplasm] + potassium [periplasm] → H+ [cytosol] + potassium [cytosol]. Potasium ireversible transport (periplasm), no gene assigned.
- H+ [periplasm] + L-Glutamate [periplasm] → H+ [cytosol] + L-Glutamate [cytosol]. TRAP system glutamate simport (periplasm), no gene assigned.
- H+ [periplasm] + Fumarate [periplasm] ⇌ H+ [cytosol] + Fumarate [cytosol]. fumarate transport via diffusion (periplasm to cytosol), no gene assigned.
- 3 H+ [cytosol] + H2O [cytosol] + NADPH [cytosol] + Plastoquinone [periplasm] + CO2 [periplasm] → NADP+ [cytosol] + Bicarbonate [cytosol] + 3 H+ [periplasm] + Plastoquinol [periplasm]. Active co2 transporter facilitator (periplasm), no gene assigned.
- O2 [periplasm] ⇌ O2 [cytosol]. O2 transport (diffusion), pp, no gene assigned.
- Peptidoglycan subunit of Synechocystis sp. PCC8603 [periplasm] + 0.83 ATP [cytosol] + 0.83 H2O [cytosol] → 0.83 ADP [cytosol] + 0.83 Phosphate [cytosol] + 0.83 H+ [cytosol] + Biomass Peptidoglycan [periplasm]. BiomassPept, no gene assigned.
- butane-2,3-diol [extracellular space] ⇌ butane-2,3-diol [periplasm]. 23DBtex, no gene assigned.
- butane-2,3-diol [periplasm] ⇌ butane-2,3-diol [cytosol]. 23DBtpp, no gene assigned.
- ATP [cytosol] + H2O [cytosol] + Fe3+ [periplasm] → ADP [cytosol] + H+ [cytosol] + Phosphate [cytosol] + Fe3+ [cytosol]. iron (III) transport via ABC system (EC 3.6.3.30), no gene assigned.